Nostoc-punctiforme (paromita98/RECONSTRUCTION-OF-GENOME-SCALE-METABOLIC-MODEL): MQL6-NADH-OXIDO
Organism: Nostoc punctiforme
10 reactions.

reaction | equation | compartment | EC | gene rule | PMID
rxn05747_c0: quinone reductase | H+ + NADH + Menaquinone 7 -> NAD + mql7 | cytosol | 1.6.5.2 | - | -
rxn07251_c0: NADH:quinone oxidoreductase | H+ + NADH + Chinone -> NAD + Quinol | cytosol | 1.6.5.2 | - | -
rxn08976_c0: quinone reductase | H+ + NADH + 2-Demethylmenaquinone 8 -> NAD + 2-Demethylmenaquinol 8 | cytosol | 1.6.5.2 | - | -
rxn08977_c0: quinone reductase | H+ + NADPH + Ubiquinone-8 -> NADP + Ubiquinol-8 | cytosol | 1.6.5.2 | - | -
rxn08979_c0: quinone reductase | H+ + NADPH + 2-Demethylmenaquinone 8 -> NADP + 2-Demethylmenaquinol 8 | cytosol | 1.6.5.2 | - | -
rxn10995_c0: quinone reductase | H+ + NADPH + Menaquinone6 -> NADP + Menaquinol6 | cytosol | 1.6.5.2 | - | -
rxn36796_c0: quinone reductase | H+ + NADPH + 2-demethylmenaquinone-6 -> NADP + 2-[(2E,6E,10E,14E,18E)-3,7,11,15,19,23-hexamethyltetracosa-2,6,10,14,18,22-hexaen-1-yl]naphthalene-1,4-diol | cytosol | 1.6.5.2 | - | -
rxn36797_c0: quinone reductase | H+ + NADH + 2-demethylmenaquinone-6 -> NAD + 2-[(2E,6E,10E,14E,18E)-3,7,11,15,19,23-hexamethyltetracosa-2,6,10,14,18,22-hexaen-1-yl]naphthalene-1,4-diol | cytosol | 1.6.5.2 | - | -
rxn36810_c0: quinone reductase | H+ + NADH + Menaquinone6 -> NAD + Menaquinol6 | cytosol | 1.6.5.2 | - | -
rxn36919_c0: quinone reductase | H+ + NADH + Ubiquinone-8 -> NAD + Ubiquinol-8 | cytosol | 1.6.5.2 | - | -